A KEGG organism pathway
Organism: Brucella canis Oliveri (Prokaryotes > Bacteria > Alphaproteobacteria > Brucella)
The steps and any description are KEGG's general ones. This genome's genes are matched to them by orthology.

Reactions
UDP-N-acetyl-alpha-D-glucosamine => UDP-N-acetyl-3-(1-carboxyvinyl)-D-glucosamine. Phosphoenolpyruvate + UDP-N-acetyl-alpha-D-glucosamine <=> UDP-N-acetyl-3-(1-carboxyvinyl)-D-glucosamine + Orthophosphate (R00660, EC 2.5.1.7). Catalysed by UDP-N-acetylglucosamine 1-carboxyvinyltransferase: murA (BCOUA_I0254).
UDP-N-acetyl-3-(1-carboxyvinyl)-D-glucosamine => UDP-N-acetylmuramate. UDP-N-acetylmuramate + NAD+ <=> UDP-N-acetyl-3-(1-carboxyvinyl)-D-glucosamine + NADH + H+ (R03191, EC 1.3.1.98). Catalysed by UDP-N-acetylmuramate dehydrogenase: murB (BCOUA_I1429).
UDP-N-acetylmuramate => UDP-N-acetylmuramoyl-L-alanine. ATP + UDP-N-acetylmuramate + L-Alanine <=> ADP + Orthophosphate + UDP-N-acetylmuramoyl-L-alanine (R03193, EC 6.3.2.8). Catalysed by UDP-N-acetylmuramate--alanine ligase: murC (BCOUA_I1430).
UDP-N-acetylmuramoyl-L-alanine => UDP-N-acetylmuramoyl-L-alanyl-D-glutamate. ATP + UDP-N-acetylmuramoyl-L-alanine + D-Glutamate <=> ADP + Orthophosphate + UDP-N-acetylmuramoyl-L-alanyl-D-glutamate (R02783, EC 6.3.2.9). Catalysed by UDP-N-acetylmuramoylalanine--D-glutamate ligase: murD (BCOUA_I1433).
UDP-N-acetylmuramoyl-L-alanyl-gamma-D-glutamyl-L-lysine + D-Alanyl-D-alanine => UDPMurNAc(oyl-L-Ala-D-gamma-Glu-L-Lys-D-Ala-D-Ala). ATP + UDP-N-acetylmuramoyl-L-alanyl-gamma-D-glutamyl-L-lysine + D-Alanyl-D-alanine <=> ADP + Orthophosphate + UDPMurNAc(oyl-L-Ala-D-gamma-Glu-L-Lys-D-Ala-D-Ala) (R04573, EC 6.3.2.10). Catalysed by UDP-N-acetylmuramoyl-tripeptide--D-alanyl-D-alanine ligase: murF (BCOUA_I1435).
UDPMurNAc(oyl-L-Ala-D-gamma-Glu-L-Lys-D-Ala-D-Ala) + di-trans,poly-cis-Undecaprenyl phosphate => MurAc(oyl-L-Ala-D-gamma-Glu-L-Lys-D-Ala-D-Ala)-diphospho-undecaprenol. UDPMurNAc(oyl-L-Ala-D-gamma-Glu-L-Lys-D-Ala-D-Ala) + di-trans,poly-cis-Undecaprenyl phosphate <=> UMP + MurAc(oyl-L-Ala-D-gamma-Glu-L-Lys-D-Ala-D-Ala)-diphospho-undecaprenol (R05629, EC 2.7.8.13). Catalysed by phospho-N-acetylmuramoyl-pentapeptide-transferase: mraY (BCOUA_I1434).
MurAc(oyl-L-Ala-D-gamma-Glu-L-Lys-D-Ala-D-Ala)-diphospho-undecaprenol => Undecaprenyl-diphospho-N-acetylmuramoyl-(N-acetylglucosamine)-L-alanyl-gamma-D-glutamyl-L-lysyl-D-alanyl-D-alanine. MurAc(oyl-L-Ala-D-gamma-Glu-L-Lys-D-Ala-D-Ala)-diphospho-undecaprenol + UDP-N-acetyl-alpha-D-glucosamine <=> Undecaprenyl-diphospho-N-acetylmuramoyl-(N-acetylglucosamine)-L-alanyl-gamma-D-glutamyl-L-lysyl-D-alanyl-D-alanine + UDP (R05662, EC 2.4.1.227). Catalysed by UDP-N-acetylglucosamine--N-acetylmuramyl-(pentapeptide) pyrophosphoryl-undecaprenol N-acetylglucosamine transferase: murG (BCOUA_I1431).
UDP-N-acetylmuramoyl-L-alanyl-D-glutamate => UDP-N-acetylmuramoyl-L-alanyl-gamma-D-glutamyl-meso-2,6-diaminopimelate. ATP + UDP-N-acetylmuramoyl-L-alanyl-D-glutamate + meso-2,6-Diaminoheptanedioate <=> ADP + Orthophosphate + UDP-N-acetylmuramoyl-L-alanyl-gamma-D-glutamyl-meso-2,6-diaminopimelate (R02788, EC 6.3.2.13). Catalysed by UDP-N-acetylmuramoyl-L-alanyl-D-glutamate--2,6-diaminopimelate ligase: murE (BCOUA_I1436).
UDP-N-acetylmuramoyl-L-alanyl-gamma-D-glutamyl-meso-2,6-diaminopimelate + D-Alanyl-D-alanine => UDP-N-acetylmuramoyl-L-alanyl-D-glutamyl-6-carboxy-L-lysyl-D-alanyl-D-alanine. ATP + UDP-N-acetylmuramoyl-L-alanyl-gamma-D-glutamyl-meso-2,6-diaminopimelate + D-Alanyl-D-alanine <=> ADP + Orthophosphate + UDP-N-acetylmuramoyl-L-alanyl-D-glutamyl-6-carboxy-L-lysyl-D-alanyl-D-alanine (R04617, EC 6.3.2.10). Catalysed by UDP-N-acetylmuramoyl-tripeptide--D-alanyl-D-alanine ligase: murF.
UDP-N-acetylmuramoyl-L-alanyl-D-glutamyl-6-carboxy-L-lysyl-D-alanyl-D-alanine + di-trans,poly-cis-Undecaprenyl phosphate => Undecaprenyl-diphospho-N-acetylmuramoyl-L-alanyl-D-glutamyl-meso-2,6-diaminopimeloyl-D-alanyl-D-alanine. UDP-N-acetylmuramoyl-L-alanyl-D-glutamyl-6-carboxy-L-lysyl-D-alanyl-D-alanine + di-trans,poly-cis-Undecaprenyl phosphate <=> UMP + Undecaprenyl-diphospho-N-acetylmuramoyl-L-alanyl-D-glutamyl-meso-2,6-diaminopimeloyl-D-alanyl-D-alanine (R05630, EC 2.7.8.13). Catalysed by phospho-N-acetylmuramoyl-pentapeptide-transferase: mraY.
Undecaprenyl-diphospho-N-acetylmuramoyl-L-alanyl-D-glutamyl-meso-2,6-diaminopimeloyl-D-alanyl-D-alanine => Undecaprenyl-diphospho-N-acetylmuramoyl-(N-acetylglucosamine)-L-alanyl-D-glutamyl-meso-2,6-diaminopimeloyl-D-alanyl-D-alanine. Undecaprenyl-diphospho-N-acetylmuramoyl-L-alanyl-D-glutamyl-meso-2,6-diaminopimeloyl-D-alanyl-D-alanine + UDP-N-acetyl-alpha-D-glucosamine <=> Undecaprenyl-diphospho-N-acetylmuramoyl-(N-acetylglucosamine)-L-alanyl-D-glutamyl-meso-2,6-diaminopimeloyl-D-alanyl-D-alanine + UDP (R05032, EC 2.4.1.227). Catalysed by UDP-N-acetylglucosamine--N-acetylmuramyl-(pentapeptide) pyrophosphoryl-undecaprenol N-acetylglucosamine transferase: murG.
UDP-N-acetyl-3-(1-carboxyvinyl)-D-glucosamine => UDP-N-acetylmuramate. UDP-N-acetylmuramate + NADP+ <=> UDP-N-acetyl-3-(1-carboxyvinyl)-D-glucosamine + NADPH + H+ (R03192, EC 1.3.1.98). Catalysed by UDP-N-acetylmuramate dehydrogenase: murB.
D-Alanine <=> D-Alanyl-D-alanine. ATP + 2 D-Alanine <=> ADP + Orthophosphate + D-Alanyl-D-alanine (R01150, EC 6.3.2.4). Catalysed by D-alanine-D-alanine ligase: ddlA (BCOUA_I1271), ddlB (BCOUA_I1428).
trans,trans-Farnesyl diphosphate => di-trans,poly-cis-Undecaprenyl diphosphate. trans,trans-Farnesyl diphosphate + 8 Isopentenyl diphosphate <=> di-trans,poly-cis-Undecaprenyl diphosphate + 8 Diphosphate (R06447, EC 2.5.1.31). Catalysed by undecaprenyl diphosphate synthase: uppS (BCOUA_I1158).
di-trans,poly-cis-Undecaprenyl diphosphate => di-trans,poly-cis-Undecaprenyl phosphate. di-trans,poly-cis-Undecaprenyl diphosphate + H2O <=> di-trans,poly-cis-Undecaprenyl phosphate + Orthophosphate (R05627, EC 3.6.1.27). Catalysed by undecaprenyl-diphosphatase: BCOUA_II1042.

Other genes on the map
mtgA (BCOUA_I1776): mtgA [K03814; EC 2.4.99.28]
BCOUA_I0117: unnamed protein product [K05366; EC 2.4.99.28, 3.4.16.4]
BCOUA_I0583: unnamed protein product [K05366; EC 2.4.99.28, 3.4.16.4]
BCOUA_I0916: unnamed protein product [K05366; EC 2.4.99.28, 3.4.16.4]
ftsW (BCOUA_I1432): ftsW [K03588; EC 2.4.99.28]
BCOUA_I1437: unnamed protein product [K03587; EC 3.4.16.4]
BCOUA_I0991: unnamed protein product [K07258; EC 3.4.16.4]
BCOUA_I1172: unnamed protein product [K07258; EC 3.4.16.4]

Name of this pathway: Peptidoglycan biosynthesis - Brucella canis Oliveri
KEGG pathway bol00550
Class: Metabolism > Glycan biosynthesis and metabolism
